One subsystem of Model Exported from COBRA Toolbox (LucianaMartins26/DielModels), a genome-scale metabolic model of Arabidopsis thaliana: 4 reactions and 5 genes.

1. BGAL2 (beta-galactosidase 2); beta-galactosidase, EC 3.2.1.23
   G13032 + H2O_c -> D-Galactose + G06780  (unknownCompartment3)
   Genes: BGAL2 or AT3G54440

2. ATHEX3/HEXO2 (BETA-HEXOSAMINIDASE 2); beta-N-acetylhexosaminidase/ hexosaminidase/ hydrolase, hydrolyzing O-glycosyl compounds, EC 3.2.1.52
   G06780 + H2O_c -> G08421 + N-Acetyl-D-galactosamine  (unknownCompartment3)
   Genes: HEXO2 or HEXO1

3. ATHEX3/HEXO2 (BETA-HEXOSAMINIDASE 2); beta-N-acetylhexosaminidase/ hexosaminidase/ hydrolase, hydrolyzing O-glycosyl compounds, EC 3.2.1.52
   G13033 + H2O_c -> G08421 + N-Acetyl-D-galactosamine  (unknownCompartment3)
   Genes: HEXO2 or HEXO1

4. alpha-N-acetylglucosaminidase family / NAGLU family, EC 3.2.1.50
   G13038 + H2O_c -> G13039 + N-Acetyl-D-glucosamine  (unknownCompartment3)
   Genes: CYL1

Genes: BGAL2, AT3G54440, HEXO2, HEXO1, CYL1

Subsystem: Glycosaminoglycan degradation